filtered-Reactions.tbl (DriesClose/Validation-PaRMMoSaHN): L-leucine degradation V (oxidative Stickland reaction)
Organism: an organism or community that the file does not name
3 reactions and 1 gene.

1. L-Leucine:2-oxoglutarate aminotransferase (rxn00806_c0), EC 2.6.1.42
   2-Oxoglutarate + L-Leucine <-> L-Glutamate + 4MOP  (cytosol)
   Genes: KDHFCO_06155

2. L-Valine:2-oxoglutarate aminotransferase (rxn00903_c0), EC 2.6.1.42
   2-Oxoglutarate + L-Valine <-> L-Glutamate + 3-Methyl-2-oxobutanoate  (cytosol)
   Genes: KDHFCO_06155

3. L-Isoleucine:2-oxoglutarate aminotransferase (rxn01575_c0), EC 2.6.1.42
   2-Oxoglutarate + L-Isoleucine <-> L-Glutamate + 3MOP  (cytosol)
   Genes: KDHFCO_06155